Pyrimidine catabolism in Streptococcus mutans 3SN1
Subsystem of AGORA2 Streptococcus mutans 3SN1, a genome-scale metabolic model of Streptococcus mutans 3SN1, version 2.01. It holds 15 reactions and 16 genes.

1. dCMP deaminase irreversible (DCMPDAi)
   dCMP + H2O + H+ → dUMP + Ammonium  (cytosol)
   Genes: SMU26_RS08610

2. 5-Nucleotidase (dUMP) (NTD1), EC 3.1.3.5, 3.1.3.89
   dUMP + H2O → Deoxyuridine + phosphate  (cytosol)
   Genes: SMU26_RS08770

3. dCTP aminohydrolase (dUMP-forming) (DCTPAH)
   dCTP + 2 H2O → dUMP + Ammonium + Diphosphate  (cytosol)
   Genes: SMU26_RS07385 or WP_002264513.1

4. NAD dependent dihydoorotic acid dehydrogenase (DHORDnad)
   (S)-dihydroorotate + NAD+ → H+ + NADH + Orotate  (cytosol)
   Genes: 857149.3.1380_11.peg or 857149.3.1381_10.peg

5. DUTP Diphosphatase (DUTPDP), EC 3.6.1.-, 3.6.1.23, 3.6.1.9
   dUTP + H2O → dUMP + H+ + Diphosphate  (cytosol)
   Genes: (WP_002273527.1 or SMU26_RS09560) or (WP_002262750.1 or SMU26_RS07930)

6. 5-Nucleotidase (UMP) (NTD2), EC 3.1.3.5
   H2O + UMP → phosphate + Uridine  (cytosol)
   Genes: SMU26_RS08770

7. Pyrimidine-Nucleoside Phosphorylase (Uracil) (PYNP2r), EC 2.4.2.2, 2.4.2.3
   phosphate + Uridine ⇌ alpha-D-Ribose 1-phosphate + uracil  (cytosol)
   Genes: (SMU26_RS07395 or WP_002273367.1) or SMU26_RS00715

8. pyrimidine nucleoside phosphorylase cytosine (PYNP1r), EC 2.4.2.2
   cytosine + alpha-D-Ribose 1-phosphate ⇌ Cytidine + phosphate  (cytosol)
   Genes: SMU26_RS07395 or WP_002273367.1

9. Cytidine Deaminase (CYTD), EC 3.5.4.5
   Cytidine + H2O + H+ → Ammonium + Uridine  (cytosol)
   Genes: (WP_002264513.1 or SMU26_RS07385) or SMU26_RS09270

10. 5-Nucleotidase (dCMP) (NTD3), EC 3.1.3.5, 3.1.3.89
   dCMP + H2O → Deoxycytidine + phosphate  (cytosol)
   Genes: SMU26_RS08770

11. Deoxycytidine Deaminase (DCYTD), EC 3.5.4.5
   Deoxycytidine + H2O + H+ → Deoxyuridine + Ammonium  (cytosol)
   Genes: (SMU26_RS07385 or WP_002264513.1) or SMU26_RS09270

12. 5-Nucleotidase (CMP) (NTD4), EC 3.1.3.5, 3.1.3.91
   CMP + H2O → Cytidine + phosphate  (cytosol)
   Genes: SMU26_RS08770

13. 5-Nucleotidase (dTMP) (NTD5), EC 3.1.3.35, 3.1.3.5, 3.1.3.89
   dTMP + H2O → phosphate + Thymidine  (cytosol)
   Genes: SMU26_RS08770

14. 5, 6-Dihydrouracil:NAD+ Oxidoreductase (r0236), EC 1.3.1.1
   5,6-dihydrouracil + NAD+ → H+ + NADH + uracil  (cytosol)
   Genes: SMU26_RS05720 or I6L88_RS05315

15. 5, 6-Dihydrothymine:NAD+ Oxidoreductase (r0330), EC 1.3.1.1
   H+ + NADH + Thymine → 5,6-dihydrothymine + NAD+  (cytosol)
   Genes: I6L88_RS05315 or SMU26_RS05720